# Lysine biosynthesis - Paenibacillus sp. Y412MC10
KEGG pathway gym00300
Organism: Paenibacillus sp. Y412MC10 (Prokaryotes > Bacteria > Bacilli > Paenibacillus)
Genes are placed on KEGG's reference pathway by orthology. The organism may not use every step.
Class: Metabolism > Amino acid metabolism

[Lysine biosynthesis, DAP aminotransferase pathway, aspartate => lysine (module M00527, complete in this genome)]
(1) L-Aspartate => 4-Phospho-L-aspartate. ATP + L-Aspartate <=> ADP + 4-Phospho-L-aspartate (R00480, EC 2.7.2.4). Catalysed by aspartate kinase: GYMC10_2089, GYMC10_4130.
(2) 4-Phospho-L-aspartate => L-Aspartate 4-semialdehyde. L-Aspartate 4-semialdehyde + Orthophosphate + NADP+ <=> 4-Phospho-L-aspartate + NADPH + H+ (R02291, EC 1.2.1.11). Catalysed by aspartate-semialdehyde dehydrogenase: GYMC10_2676.
(3) L-Aspartate 4-semialdehyde => (2S,4S)-4-Hydroxy-2,3,4,5-tetrahydrodipicolinate. L-Aspartate 4-semialdehyde + Pyruvate <=> (2S,4S)-4-Hydroxy-2,3,4,5-tetrahydrodipicolinate + H2O (R10147, EC 4.3.3.7). Catalysed by 4-hydroxy-tetrahydrodipicolinate synthase: GYMC10_3014, GYMC10_3376, GYMC10_3581, GYMC10_3708, GYMC10_4129.
(4) (2S,4S)-4-Hydroxy-2,3,4,5-tetrahydrodipicolinate => 2,3,4,5-Tetrahydrodipicolinate. 2,3,4,5-Tetrahydrodipicolinate + NAD+ + H2O <=> (2S,4S)-4-Hydroxy-2,3,4,5-tetrahydrodipicolinate + NADH + H+ (R04198, EC 1.17.1.8). Catalysed by 4-hydroxy-tetrahydrodipicolinate reductase: GYMC10_2232. Alternatively: 2,3,4,5-Tetrahydrodipicolinate + NADP+ + H2O <=> (2S,4S)-4-Hydroxy-2,3,4,5-tetrahydrodipicolinate + NADPH + H+ (R04199, EC 1.17.1.8). Catalysed by 4-hydroxy-tetrahydrodipicolinate reductase: GYMC10_2232.
(5) 2,3,4,5-Tetrahydrodipicolinate <=> LL-2,6-Diaminoheptanedioate. LL-2,6-Diaminoheptanedioate + 2-Oxoglutarate <=> 2,3,4,5-Tetrahydrodipicolinate + L-Glutamate + H2O (R07613, EC 2.6.1.83). Catalysed by LL-diaminopimelate aminotransferase: GYMC10_1840.
(6) LL-2,6-Diaminoheptanedioate <=> meso-2,6-Diaminoheptanedioate (R02735, EC 5.1.1.7). Catalysed by diaminopimelate epimerase: GYMC10_1942.
(7) meso-2,6-Diaminoheptanedioate => L-Lysine. meso-2,6-Diaminoheptanedioate <=> L-Lysine + CO2 (R00451, EC 4.1.1.20). Catalysed by diaminopimelate decarboxylase: GYMC10_2147.

[Further reactions]
2-Oxoadipate <=> L-2-Aminoadipate. L-2-Aminoadipate + 2-Oxoglutarate <=> 2-Oxoadipate + L-Glutamate (R01939, EC 2.6.1.39). Catalysed by 2-aminoadipate transaminase: GYMC10_5069.
N-Succinyl-2-L-amino-6-oxoheptanedioate <=> N-Succinyl-LL-2,6-diaminoheptanedioate. N-Succinyl-LL-2,6-diaminoheptanedioate + 2-Oxoglutarate <=> N-Succinyl-2-L-amino-6-oxoheptanedioate + L-Glutamate (R04475, EC 2.6.1.17). Catalysed by acetylornithine/N-succinyldiaminopimelate aminotransferase: GYMC10_5850.
L-2-Amino-6-oxoheptanedioate <=> meso-2,6-Diaminoheptanedioate. meso-2,6-Diaminoheptanedioate + NADP+ + H2O <=> L-2-Amino-6-oxoheptanedioate + Ammonia + NADPH + H+ (R02755, EC 1.4.1.16). Catalysed by diaminopimelate dehydrogenase: GYMC10_4995.
meso-2,6-Diaminoheptanedioate => UDP-N-acetylmuramoyl-L-alanyl-gamma-D-glutamyl-meso-2,6-diaminopimelate. ATP + UDP-N-acetylmuramoyl-L-alanyl-D-glutamate + meso-2,6-Diaminoheptanedioate <=> ADP + Orthophosphate + UDP-N-acetylmuramoyl-L-alanyl-gamma-D-glutamyl-meso-2,6-diaminopimelate (R02788, EC 6.3.2.13). Catalysed by UDP-N-acetylmuramoyl-L-alanyl-D-glutamate--2,6-diaminopimelate ligase: GYMC10_1812, GYMC10_3943.
UDP-N-acetylmuramoyl-L-alanyl-gamma-D-glutamyl-meso-2,6-diaminopimelate => UDP-N-acetylmuramoyl-L-alanyl-D-glutamyl-6-carboxy-L-lysyl-D-alanyl-D-alanine. ATP + UDP-N-acetylmuramoyl-L-alanyl-gamma-D-glutamyl-meso-2,6-diaminopimelate + D-Alanyl-D-alanine <=> ADP + Orthophosphate + UDP-N-acetylmuramoyl-L-alanyl-D-glutamyl-6-carboxy-L-lysyl-D-alanyl-D-alanine (R04617, EC 6.3.2.10). Catalysed by UDP-N-acetylmuramoyl-tripeptide--D-alanyl-D-alanine ligase: GYMC10_1813.
L-Homoserine <=> L-Aspartate 4-semialdehyde. L-Homoserine + NAD+ <=> L-Aspartate 4-semialdehyde + NADH + H+ (R01773, EC 1.1.1.3). Catalysed by homoserine dehydrogenase: GYMC10_1550.
L-Homoserine <=> L-Aspartate 4-semialdehyde. L-Homoserine + NADP+ <=> L-Aspartate 4-semialdehyde + NADPH + H+ (R01775, EC 1.1.1.3). Catalysed by homoserine dehydrogenase: GYMC10_1550.

[Modules complete in this genome]
Lysine biosynthesis, DAP dehydrogenase pathway, aspartate => lysine (M00526)
Lysine biosynthesis, DAP aminotransferase pathway, aspartate => lysine (M00527)
